Transport, Outer Membrane in an organism or community that the file does not name
Subsystem of AA4 (Toepfer-Lab/C7-maize-syncom), a genome-scale metabolic model of an organism or community that the file does not name. It holds 62 reactions and 33 genes.
The model file names no subsystems; reactions are grouped by the subsystem or pathway that their identifiers have in BiGG, VMH, KEGG or MetaCyc, so a group may be only a fragment of its pathway.

1. 1,4-alpha-D-glucan transport via diffusion (extracellular to periplasm) irreversible (14GLUCANtexi), EC 2.4.1.161
   1,4-alpha-D-glucan [extracellular space] -> 1,4-alpha-D-glucan [periplasm]
   Genes: WP_020882848.1

2. 2 5 diketo D gluconate transport via diffusion  extracellular to periplasm (25DKGLCNtex)
   2,5-diketo-D-gluconate [extracellular space] <-> 2,5-diketo-D-gluconate [periplasm]

3. Ketogluconate transport via diffusion  extracellular to periplasm (2DHGLCNtex)
   2-Dehydro-D-gluconate [extracellular space] <-> 2-Dehydro-D-gluconate [periplasm]

4. 3-methylbutanoic acid transport via diffusion (extracellular to periplasm) (3MBtex)
   3-Methylbutanoic acid [extracellular space] <-> 3-Methylbutanoic acid [periplasm]
   Genes: WP_014171244.1 or WP_079231514.1

5. P-aminobenzoyl glutamate transport via diffusion (extracellular to periplasm) (4ABZGLUtex)
   4-aminobenzoyl-glutamate [extracellular space] <-> 4-aminobenzoyl-glutamate [periplasm]
   Genes: WP_014168769.1 or WP_020883165.1 or WP_068794672.1

6. 4-hydroxybenzaldehyde transport via diffusion (extracellular to periplasm) (4HBALDtex)
   4-Hydroxybenzaldehyde [extracellular space] <-> 4-Hydroxybenzaldehyde [periplasm]
   Genes: WP_014171244.1 or WP_079231514.1

7. 4-Hydroxybenzoate transport (extracellular) (4HBZtex)
   4-Hydroxybenzoate [extracellular space] <-> 4-Hydroxybenzoate [periplasm]
   Genes: WP_014171244.1 or WP_079231514.1

8. N-acetylneuraminate transport via diffusion (extracellular to periplasm) (ACNAMtex)
   N-Acetylneuraminate [extracellular space] <-> N-Acetylneuraminate [periplasm]
   Genes: WP_020883165.1 or WP_032677564.1 or WP_050736580.1

9. Adenosine transport via diffusion (extracellular to periplasm) (ADNtex)
   Adenosine [extracellular space] <-> Adenosine [periplasm]
   Genes: WP_025204975.1

10. Ai2 transport, outer membrane (AI2tex)
   (2R,4S)-2-methyl-2,3,3,4-tetrahydroxytetrahydrofuran [extracellular space] <-> (2R,4S)-2-methyl-2,3,3,4-tetrahydroxytetrahydrofuran [periplasm]
   Genes: WP_014168769.1 or WP_020883165.1 or WP_068794672.1

11. Ampicilin transport  extracellular (APCtex)
   Ampicillin [extracellular space] <-> Ampicillin [periplasm]

12. Arsenate transporter (extracellular to periplasm) (ASO4tex)
   Arsenate [extracellular space] <-> Arsenate [periplasm]
   Genes: WP_014171244.1 or WP_079231514.1

13. Butanediol transporter  external (BTDDtex)
   R R 2 3 Butanediol [extracellular space] <-> R R 2 3 Butanediol [periplasm]

14. Benzoate transport via diffusion (extracellular to periplasm) (BZtex)
   Benzoate [extracellular space] <-> Benzoate [periplasm]
   Genes: WP_014171244.1 or WP_079231514.1

15. Chloramphenicol transport via TolC system (CMtpp)
   Chloramphenicol [periplasm] + H+ [periplasm] -> Chloramphenicol [extracellular space] + H+ [cytosol]
   Genes: (WP_010436044.1 and WP_025202923.1 and WP_068795052.1) or (WP_014168904.1 and WP_020883637.1 and WP_020885186.1) or (WP_014171108.1 and WP_020883637.1 and WP_020885186.1) or (WP_032679304.1 and WP_079231542.1 and WP_079231543.1)

16. Cupper transport via ton system  extracellular (CU2tonex)
   Copper [extracellular space] + H+ [periplasm] -> Copper [periplasm] + H+ [cytosol]
   Genes: WP_014169184.1 and WP_014169185.1

17. Deoxyadenosine transport via diffusion (extracellular to periplasm) (DADNtex)
   Deoxyadenosine [extracellular space] <-> Deoxyadenosine [periplasm]
   Genes: WP_025204975.1

18. Deoxycytidine transport via diffusion (extracellular to periplasm) (DCYTtex)
   Deoxycytidine [extracellular space] <-> Deoxycytidine [periplasm]
   Genes: WP_025204975.1

19. Fatty acid (dodecanoate) transport via facilitated irreversible diffusion (extracellular to periplasm) (DDCAtexi)
   Dodecanoate (n-C12:0) [extracellular space] -> Dodecanoate (n-C12:0) [periplasm]
   Genes: WP_020883109.1

20. D lysine transport via diffusion  extracellular to periplasm (DLYStex)
   D-Lysine [extracellular space] <-> D-Lysine [periplasm]
   Genes: WP_020883713.1

21. Doxorubicin transport via TolC system (DOXRBCNtpp)
   Doxorubicin [periplasm] + H+ [periplasm] -> Doxorubicin [extracellular space] + H+ [cytosol]
   Genes: (WP_014168904.1 and WP_020883637.1 and WP_020885186.1) or (WP_014171108.1 and WP_020883637.1 and WP_020885186.1)

22. Deoxyuridine transport via diffusion (extracellular to periplasm) (DURItex)
   Deoxyuridine [extracellular space] <-> Deoxyuridine [periplasm]
   Genes: WP_025204975.1

23. FAD transport, outer membrane (FADtex)
   FAD [periplasm] <-> FAD [extracellular space]
   Genes: WP_014168769.1 or WP_020883165.1 or WP_068794672.1

24. Ferric-dicitrate transport via ton system (extracellular) (FE3DCITtonex)
   Fe(III)dicitrate [extracellular space] + H+ [periplasm] -> Fe(III)dicitrate [periplasm] + H+ [cytosol]
   Genes: (WP_014169184.1 and WP_014169185.1) or (WP_014169184.1 and WP_049022990.1) or (WP_014171610.1 and WP_014171611.1) or (WP_014169184.1 and WP_014169185.1 and WP_079230993.1)

25. Ferric 2,3-dihydroxybenzoylserine transport via ton system (extracellular) (FE3DHBZStonex)
   Ferric 2,3-dihydroxybenzoylserine [extracellular space] + H+ [periplasm] -> Ferric 2,3-dihydroxybenzoylserine [periplasm] + H+ [cytosol]
   Genes: WP_014169184.1 or (WP_014171610.1 and WP_014171611.1) or (WP_014171610.1 and WP_014171611.1 and WP_025203933.1) or (WP_014171610.1 and WP_014171611.1 and WP_050737104.1) or (WP_014171610.1 and WP_014171611.1 and WP_025203933.1 and WP_050737104.1)

26. Fe-enterobactin transport via ton system (extracellular) (FEENTERtonex)
   Fe-enterobactin [extracellular space] + H+ [periplasm] -> Fe-enterobactin [periplasm] + H+ [cytosol]
   Genes: WP_014169184.1 or (WP_014169184.1 and WP_014169185.1) or (WP_014171610.1 and WP_014171611.1 and WP_047357082.1) or (WP_014171610.1 and WP_014171611.1 and WP_025203933.1 and WP_047357082.1)

27. Ferroxamine transport via ton system (extracellular) (FEOXAMtonex)
   Generic ferrioxamine-Fe-III [extracellular space] + H+ [periplasm] -> Generic ferrioxamine-Fe-III [periplasm] + H+ [cytosol]
   Genes: WP_014169184.1 or (WP_014169184.1 and WP_014169185.1 and WP_079230860.1) or (WP_014171610.1 and WP_014171611.1 and WP_079230860.1) or (WP_014171610.1 and WP_014171611.1 and WP_079231398.1) or (WP_014171610.1 and WP_014171611.1 and WP_025203933.1 and WP_079230860.1)

28. FMN transport, outer membrane (FMNtex)
   FMN [periplasm] <-> FMN [extracellular space]
   Genes: WP_014168769.1 or WP_020883165.1 or WP_068794672.1

29. Fusidic acid transport via TolC system (FUSAtpp)
   Fusidic acid [periplasm] + H+ [periplasm] -> Fusidic acid [extracellular space] + H+ [cytosol]
   Genes: (WP_014168904.1 and WP_020883637.1 and WP_020885186.1) or (WP_014171108.1 and WP_020883637.1 and WP_020885186.1)

30. L Glycinylglycine transport via diffusion  extracellular to periplasm (GLYGLYtex)
   Glycylglycine [extracellular space] <-> Glycylglycine [periplasm]

31. Guanine transport via diffusion (extracellular to periplasm) (GUAtex)
   Guanine [extracellular space] <-> Guanine [periplasm]
   Genes: WP_014171244.1 or WP_025204975.1 or WP_079231514.1

32. Bicarbonate transport via diffusion (extracellular to periplasm) (HCO3tex)
   Bicarbonate [extracellular space] <-> Bicarbonate [periplasm]

33. Hexadecanoate transport via facilitated irreversible diffusion (extracellular to periplasm) (HDCAtexi)
   Hexadecanoate (n-C16:0) [extracellular space] -> Hexadecanoate (n-C16:0) [periplasm]
   Genes: WP_020883109.1

34. Hexadecenoate transport via facilitated irreversible diffusion (extracellular to periplasm) (HDCEAtexi)
   Hexadecenoate (n-C16:1) [extracellular space] -> Hexadecenoate (n-C16:1) [periplasm]
   Genes: WP_020883109.1

35. 4-hydroxyphenylacetate transport via diffusion (extracellular to periplasm) (HPAtex)
   4-Hydroxyphenylacetate [extracellular space] <-> 4-Hydroxyphenylacetate [periplasm]
   Genes: WP_014168769.1 or WP_020883165.1 or WP_068794672.1

36. Indole 3 acetate transport  exterior (IND3ACtex)
   Indole 3 acetate [periplasm] <-> Indole 3 acetate [extracellular space]

37. Inosine transport via diffusion (extracellular to periplasm) (INStex)
   Inosine [extracellular space] <-> Inosine [periplasm]
   Genes: WP_025204975.1

38. L-cysteate transport via ABC system  (extracellular to periplasm) (LCYSTtex)
   L-Cysteate [extracellular space] <-> L-Cysteate [periplasm]
   Genes: WP_014171244.1 or WP_079231514.1

39. Maltohexaose transport via diffusion (extracellular to periplasm) irreversible (MALTHXtexi)
   Maltohexaose [extracellular space] -> Maltohexaose [periplasm]
   Genes: WP_020882848.1

40. MaltopentaoseMaltotriose transport via diffusion (extracellular to periplasm) irreversible (MALTPTtexi)
   Maltopentaose [extracellular space] -> Maltopentaose [periplasm]
   Genes: WP_020882848.1

41. Maltotriose transport via diffusion (extracellular to periplasm) irreversible (MALTTRtexi)
   Maltotriose [extracellular space] -> Maltotriose [periplasm]
   Genes: WP_020882848.1

42. MaltotetraoseMaltotriose transport via diffusion (extracellular to periplasm) irreversible (MALTTTRtexi)
   Maltotetraose [extracellular space] -> Maltotetraose [periplasm]
   Genes: WP_020882848.1

43. MaltoseMaltotriose transport via diffusion (extracellular to periplasm) irreversible (MALTtexi)
   Maltose [extracellular space] -> Maltose [periplasm]
   Genes: WP_020882848.1

44. 1-O-methyl-Beta-D-glucuronate via diffusion (extracellular) (METGLCURtex)
   1-O-methyl-Beta-D-glucuronate [extracellular space] <-> 1-O-methyl-Beta-D-glucuronate [periplasm]
   Genes: WP_014168769.1 or WP_020883165.1 or WP_068794672.1

45. M xylene  outer membrane porin transport (M_Xylt1)
   M-Xylene [extracellular space] <-> M-Xylene [periplasm]

46. Octadecanoate transport via facilitated irreversible diffusion (extracellular to periplasm) (OCDCAtexi)
   Octadecanoate (n-C18:0) [extracellular space] -> Octadecanoate (n-C18:0) [periplasm]
   Genes: WP_020883109.1

47. Octadecenoate (n-C18:1) transport via facilitated irreversible diffusion (extracellular to periplasm) (OCDCEAtexi)
   Octadecenoate (n-C18:1) [extracellular space] -> Octadecenoate (n-C18:1) [periplasm]
   Genes: WP_020883109.1

48. Oxalate:Formate antiporter (extracellular to periplasm) (OXFOtex)
   Oxalate [extracellular space] <-> Oxalate [periplasm]
   Genes: WP_014171244.1 or WP_079231514.1

49. Heme ton dependend transport system  extracellular to periplasm (PHEMEtonex)
   H+ [periplasm] + Protoheme [extracellular space] -> H+ [cytosol] + Protoheme [periplasm]
   Genes: WP_014169184.1 and WP_014169185.1 and WP_079231135.1

50. P xylene  outer membrane porin transport (P_Xylt1)
   P-methyltoluene [extracellular space] <-> P-methyltoluene [periplasm]

51. R 3 Hydroxy acid transport diffusion C121d6  extracellular to periplasm (RHA121d6tex)
   3 Hydroxydodecanoic 6 en acid [periplasm] <-> 3 Hydroxydodecanoic 6 en acid [extracellular space]

52. Salmochelin S4 Fe III transport via ton system extracellular (SALCHS4FEtonex)
   H+ [periplasm] + Salmochelin-S4-Fe-III [extracellular space] -> H+ [cytosol] + Salmochelin-S4-Fe-III [periplasm]
   Genes: (WP_014171610.1 and WP_014171611.1) or (WP_014171610.1 and WP_014171611.1 and WP_025203933.1) or (WP_014171610.1 and WP_014171611.1 and WP_047357082.1) or (WP_014171610.1 and WP_014171611.1 and WP_050737104.1) or (WP_014171610.1 and WP_014171611.1 and WP_025203933.1 and WP_047357082.1) or (WP_014171610.1 and WP_014171611.1 and WP_025203933.1 and WP_050737104.1)

53. Siroheme ton dependend transport system  extracellular to periplasm (SHEMEtonex)
   H+ [periplasm] + Siroheme [extracellular space] -> H+ [cytosol] + Siroheme [periplasm]
   Genes: WP_014169184.1 and WP_014169185.1 and WP_079231135.1

54. Trinitrotoluene transport via diffusion  extracellular to periplasm  irreversible (TNTtex)
   2 4 6 Trinitrotoluene [extracellular space] -> 2 4 6 Trinitrotoluene [periplasm]

55. Toluene  outer membrane porin transport (TOLtex)
   Toluene [extracellular space] <-> Toluene [periplasm]
   Genes: WP_014171244.1 or WP_079231514.1

56. Tetradecanoate transport via facilitated irreversible diffusion (extracellular to periplasm) (TTDCAtexi)
   Tetradecanoate (n-C14:0) [extracellular space] -> Tetradecanoate (n-C14:0) [periplasm]
   Genes: WP_020883109.1

57. Tetradecenoate transport via facilitated irreversible diffusion (extracellular to periplasm) (TTDCEAtexi)
   Tetradecenoate (n-C14:1) [extracellular space] -> Tetradecenoate (n-C14:1) [periplasm]
   Genes: WP_020883109.1

58. Tetracycline transport via TolC system (TTRCYCtpp)
   H+ [periplasm] + Tetracycline [periplasm] -> H+ [cytosol] + Tetracycline [extracellular space]
   Genes: (WP_010436044.1 and WP_025202923.1 and WP_068795052.1) or (WP_014168904.1 and WP_020883637.1 and WP_020885186.1) or (WP_014171108.1 and WP_020883637.1 and WP_020885186.1) or (WP_032679304.1 and WP_079231542.1 and WP_079231543.1)

59. Uridine transport via diffusion (extracellular to periplasm) (URItex)
   Uridine [extracellular space] <-> Uridine [periplasm]
   Genes: WP_025204975.1

60. Vanillate transport via diffusion  extracellular to periplasm (VANLTtex)
   Vanillate [extracellular space] <-> Vanillate [periplasm]

61. Novobiocin transport via diffusion (extracellular to periplasm) (NOVBCNtex)
   Novobiocin [extracellular space] <-> Novobiocin [periplasm]
   Genes: none (spontaneous)

62. Novobiocin transport via TolC system (NOVBCNtpp)
   H+ [periplasm] + Novobiocin [periplasm] -> H+ [cytosol] + Novobiocin [extracellular space]
   Genes: (WP_014168904.1 and WP_020883637.1 and WP_020885186.1) or (WP_014171108.1 and WP_020883637.1 and WP_020885186.1)